De Novo Triacylglycerol Biosynthesis TG(22:1(13Z)/20:3(5Z,8Z,11Z)/18:3(6Z,9Z,12Z)) (SMP0023570, PW024445)

Organism: Homo sapiens
Category: Metabolic

Summary:
A triglyceride (TG, triacylglycerol, TAG, or triacylglyceride) is an ester derived from glycerol and three fatty acids. Triglycerides are the main constituents of body fat in humans and other animals, as well as vegetable fat. They are also present in the blood to enable the bidirectional transference of adipose fat and blood glucose from the liver, and are a major component of human skin oils. (Wikipedia) De novo biosynthesis of triglycerides is also known as the phosphatidic acid pathway, and it is mainly associated with the liver and adipose tissue. All membrane-localized enzymes are coloured dark green in the image. First, dihydroxyacetone phosphate (or glycerone phosphate) from glycolysis is used by the cytosolic enzyme glycerol-3-phosphate dehydrogenase [NAD(+)] to synthesize sn-glycerol 3-phosphate. Second, the mitochondrial outer membrane enzyme glycerol-3-phosphate acyltransferase esterifies an acyl-group to the sn-1 position of sn-glycerol 3-phosphate to form 1-acyl-sn-glycerol 3-phosphate (lysophosphatidic acid or LPA). The next three steps are localized to the endoplasmic reticulum membrane. The enzyme 1-acyl-sn-glycerol-3-phosphate acyltransferase converts LPA into phosphatidic acid (1,2-diacyl-sn-glycerol 3-phosphate) by esterifying an acyl-group to the sn-2 position of the glycerol backbone. Next, magnesium-dependent phosphatidate phosphatase catalyzes the conversion of phosphatidic acid into diacylglycerol. Last, the enzyme diacylglycerol O-acyltransferase synthesizes triacylglycerol from diacylglycerol and a fatty acyl-CoA.

Reactions:
1. NADH + Dihydroxyacetone phosphate + Hydrogen Ion => NAD + Glycerol 3-phosphate; catalyst: Glycerol-3-phosphate dehydrogenase [NAD(+)], cytoplasmic (GPD1)
2. Glycerol 3-phosphate + Erucoyl-CoA => Coenzyme A + LPA(22:1(13Z)/0:0); catalyst: Glycerol-3-phosphate acyltransferase 1, mitochondrial (GPAM)
3. LPA(22:1(13Z)/0:0) + Meadoyl-CoA => Coenzyme A + PA(22:1(13Z)/20:3(5Z,8Z,11Z)); catalyst: 1-acyl-sn-glycerol-3-phosphate acyltransferase alpha (AGPAT1)
4. Water + PA(22:1(13Z)/20:3(5Z,8Z,11Z)) => DG(22:1(13Z)/20:3(5Z,8Z,11Z)/0:0) + Phosphate; catalyst: Phosphatidate phosphatase LPIN1 (LPIN1)
5. DG(22:1(13Z)/20:3(5Z,8Z,11Z)/0:0) + gamma-Linolenoyl-CoA => Coenzyme A + TG(22:1(13Z)/20:3(5Z,8Z,11Z)/18:3(6Z,9Z,12Z)); catalyst: Diacylglycerol O-acyltransferase 1 (DGAT1)

Linked pathways:
Glycolysis via Dihydroxyacetone phosphate

Proteins:
Glycerol-3-phosphate acyltransferase 1, mitochondrial (GPAM, Q9HCL2); Glycerol-3-phosphate dehydrogenase [NAD(+)], cytoplasmic (GPD1, P21695); 1-acyl-sn-glycerol-3-phosphate acyltransferase alpha (AGPAT1, Q99943); Diacylglycerol O-acyltransferase 1 (DGAT1, O75907); Phosphatidate phosphatase LPIN1 (LPIN1, Q14693)

Metabolites:
Coenzyme A; DG(22:1(13Z)/20:3(5Z,8Z,11Z)/0:0); Dihydroxyacetone phosphate; Erucoyl-CoA; Glycerol 3-phosphate; Hydrogen Ion; LPA(22:1(13Z)/0:0); Meadoyl-CoA; NAD; NADH; PA(22:1(13Z)/20:3(5Z,8Z,11Z)); Phosphate; TG(22:1(13Z)/20:3(5Z,8Z,11Z)/18:3(6Z,9Z,12Z)); Water; gamma-Linolenoyl-CoA

References:
PMID 18238778, PMID 21873652, PMID 16214399, PMID 8944226, PMID 24549054, PMID 7772607, PMID 14702039, PMID 17974005